Lipid Metabolism in an organism or community that the file does not name
Subsystem of SRR9275498.asm1 (Gibbons-Lab/2021_microbiome_course_data), a genome-scale metabolic model of an organism or community that the file does not name. It holds 7 reactions and 3 genes.
The model file names no subsystems; reactions are grouped by the subsystem or pathway that their identifiers have in BiGG, VMH, KEGG or MetaCyc, so a group may be only a fragment of its pathway.

1. Transport by Glut-5 Transporter into Extracellular Space
   D-Glucarate [extracellular space] ⇌ D-Glucarate [cytosol]

2. Glycerate kinase
   ATP + (R)-Glycerate → 3-Phospho-D-glycerate + ADP + H+  (cytosol)
   Genes: k141_50_167

3. Glycerophosphodiester phosphodiesterase (Glycerophosphocholine)
   Sn-Glycero-3-phosphocholine + H2O → Choline + Glycerol 3-phosphate + H+  (extracellular space)
   Genes: k141_49_34

4. Glycerophosphodiester phosphodiesterase (Glycerophosphoethanolamine)
   Glycerophosphoglycerol + H2O → Glycerol 3-phosphate + Glycerol + H+  (extracellular space)
   Genes: k141_49_34

5. Glycerophosphodiester phosphodiesterase (Glycerophosphoserine)
   Glycerophosphoserine + H2O → Glycerol 3-phosphate + H+ + L-Serine  (extracellular space)
   Genes: k141_49_34

6. Glycerophosphodiester phosphodiesterase (Glycerophosphoglycerol)
   Glycerophosphoglycerol [extracellular space] + H2O [cytosol] → Glycerol 3-phosphate [cytosol] + Glycerol [cytosol] + H+ [cytosol]
   Genes: k141_49_34

7. NAD diphosphatase, peroxisomal
   H2O + NAD+ ⇌ AMP + NMN + 2 H+  (cytosol)
   Genes: k141_73_77